Pathway: Biosynthesis of secondary metabolites - Jeotgalibacillus malaysiensis (part 1 of 2)
KEGG pathway jeo01110
Organism: Jeotgalibacillus malaysiensis (Prokaryotes > Bacteria > Bacilli > Jeotgalibacillus)
Derived from the reference map by orthology, which does not show that the pathway is active here.
Class: Pathway map

Valine/isoleucine biosynthesis, pyruvate => valine / 2-oxobutanoate => isoleucine (module M00019, complete in this genome)
1. Pyruvate <=> (S)-2-Acetolactate. (S)-2-Acetolactate + CO2 <=> 2 Pyruvate (R00226, EC 2.2.1.6). Catalysed by acetolactate synthase I/II/III large subunit: JMA_15370; acetolactate synthase I/III small subunit: JMA_15380.
2. (S)-2-Acetolactate <=> 3-Hydroxy-3-methyl-2-oxobutanoic acid (R05071, EC 1.1.1.86). Catalysed by ketol-acid reductoisomerase: JMA_15390.
3. 3-Hydroxy-3-methyl-2-oxobutanoic acid <=> (R)-2,3-Dihydroxy-3-methylbutanoate. (R)-2,3-Dihydroxy-3-methylbutanoate + NADP+ <=> 3-Hydroxy-3-methyl-2-oxobutanoic acid + NADPH + H+ (R04440, EC 1.1.1.86). Catalysed by ketol-acid reductoisomerase: JMA_15390.
- Alternative to steps 2-3: (S)-2-Acetolactate => (R)-2,3-Dihydroxy-3-methylbutanoate. (R)-2,3-Dihydroxy-3-methylbutanoate + NADP+ <=> (S)-2-Acetolactate + NADPH + H+ (R04439, EC 1.1.1.86). Catalysed by ketol-acid reductoisomerase: JMA_15390.
4. (R)-2,3-Dihydroxy-3-methylbutanoate <=> 3-Methyl-2-oxobutanoic acid. (R)-2,3-Dihydroxy-3-methylbutanoate <=> 3-Methyl-2-oxobutanoic acid + H2O (R04441, EC 4.2.1.9). Catalysed by dihydroxy-acid dehydratase: JMA_26580.
5. 3-Methyl-2-oxobutanoic acid <=> L-Valine. L-Valine + 2-Oxoglutarate <=> 3-Methyl-2-oxobutanoic acid + L-Glutamate (R01214, EC 2.6.1.42). Catalysed by branched-chain amino acid aminotransferase: JMA_15360, JMA_34670.
6. New starting compound: 2-Oxobutanoate <=> (S)-2-Aceto-2-hydroxybutanoate. Pyruvate + 2-Oxobutanoate <=> (S)-2-Aceto-2-hydroxybutanoate + CO2 (R08648, EC 2.2.1.6). Catalysed by acetolactate synthase I/II/III large subunit: JMA_15370; acetolactate synthase I/III small subunit: JMA_15380.
7. (S)-2-Aceto-2-hydroxybutanoate <=> (R)-3-Hydroxy-3-methyl-2-oxopentanoate (R05069, EC 1.1.1.86). Catalysed by ketol-acid reductoisomerase: JMA_15390.
8. (R)-3-Hydroxy-3-methyl-2-oxopentanoate <=> (R)-2,3-Dihydroxy-3-methylpentanoate. (R)-2,3-Dihydroxy-3-methylpentanoate + NADP+ <=> (R)-3-Hydroxy-3-methyl-2-oxopentanoate + NADPH + H+ (R05068, EC 1.1.1.86). Catalysed by ketol-acid reductoisomerase: JMA_15390.
9. (R)-2,3-Dihydroxy-3-methylpentanoate <=> (S)-3-Methyl-2-oxopentanoic acid. (R)-2,3-Dihydroxy-3-methylpentanoate <=> (S)-3-Methyl-2-oxopentanoic acid + H2O (R05070, EC 4.2.1.9). Catalysed by dihydroxy-acid dehydratase: JMA_26580.
10. (S)-3-Methyl-2-oxopentanoic acid <=> L-Isoleucine. L-Isoleucine + 2-Oxoglutarate <=> (S)-3-Methyl-2-oxopentanoic acid + L-Glutamate (R02199, EC 2.6.1.42). Catalysed by branched-chain amino acid aminotransferase: JMA_15360, JMA_34670.

Histidine biosynthesis, PRPP => histidine (module M00026, complete in this genome)
1. 5-Phospho-alpha-D-ribose 1-diphosphate <=> 1-(5-Phospho-D-ribosyl)-ATP. 1-(5-Phospho-D-ribosyl)-ATP + Diphosphate <=> ATP + 5-Phospho-alpha-D-ribose 1-diphosphate (R01071, EC 2.4.2.17). Catalysed by ATP phosphoribosyltransferase: JMA_27660; ATP phosphoribosyltransferase regulatory subunit: JMA_27670.
2. 1-(5-Phospho-D-ribosyl)-ATP <=> Phosphoribosyl-AMP. 1-(5-Phospho-D-ribosyl)-ATP + H2O <=> Phosphoribosyl-AMP + Diphosphate (R04035, EC 3.6.1.31). Catalysed by phosphoribosyl-AMP cyclohydrolase / phosphoribosyl-ATP pyrophosphohydrolase: JMA_27600.
3. Phosphoribosyl-AMP <=> 5-(5-Phospho-D-ribosylaminoformimino)-1-(5-phosphoribosyl)-imidazole-4-carboxamide. Phosphoribosyl-AMP + H2O <=> 5-(5-Phospho-D-ribosylaminoformimino)-1-(5-phosphoribosyl)-imidazole-4-carboxamide (R04037, EC 3.5.4.19). Catalysed by phosphoribosyl-AMP cyclohydrolase / phosphoribosyl-ATP pyrophosphohydrolase: JMA_27600.
4. 5-(5-Phospho-D-ribosylaminoformimino)-1-(5-phosphoribosyl)-imidazole-4-carboxamide <=> N-(5'-Phospho-D-1'-ribulosylformimino)-5-amino-1-(5''-phospho-D-ribosyl)-4-imidazolecarboxamide (R04640, EC 5.3.1.16). Catalysed by phosphoribosylformimino-5-aminoimidazole carboxamide ribotide isomerase: JMA_27620.
5. N-(5'-Phospho-D-1'-ribulosylformimino)-5-amino-1-(5''-phospho-D-ribosyl)-4-imidazolecarboxamide <=> D-erythro-1-(Imidazol-4-yl)glycerol 3-phosphate. N-(5'-Phospho-D-1'-ribulosylformimino)-5-amino-1-(5''-phospho-D-ribosyl)-4-imidazolecarboxamide + L-Glutamine <=> D-erythro-1-(Imidazol-4-yl)glycerol 3-phosphate + 1-(5'-Phosphoribosyl)-5-amino-4-imidazolecarboxamide + L-Glutamate (R04558, EC 4.3.2.10). Catalysed by imidazole glycerol-phosphate synthase subunit HisF: JMA_27610; imidazole glycerol-phosphate synthase subunit HisH: JMA_27630.
6. D-erythro-1-(Imidazol-4-yl)glycerol 3-phosphate <=> 3-(Imidazol-4-yl)-2-oxopropyl phosphate. D-erythro-1-(Imidazol-4-yl)glycerol 3-phosphate <=> 3-(Imidazol-4-yl)-2-oxopropyl phosphate + H2O (R03457, EC 4.2.1.19). Catalysed by imidazoleglycerol-phosphate dehydratase: JMA_27640.
7. 3-(Imidazol-4-yl)-2-oxopropyl phosphate <=> L-Histidinol phosphate. L-Histidinol phosphate + 2-Oxoglutarate <=> 3-(Imidazol-4-yl)-2-oxopropyl phosphate + L-Glutamate (R03243, EC 2.6.1.9). Catalysed by histidinol-phosphate aminotransferase: JMA_19820.
8. L-Histidinol phosphate <=> L-Histidinol. L-Histidinol phosphate + H2O <=> L-Histidinol + Orthophosphate (R03013, EC 3.1.3.15). Catalysed by histidinol-phosphatase (PHP family): JMA_24640.
9. L-Histidinol <=> L-Histidinal. L-Histidinol + NAD+ <=> L-Histidinal + NADH + H+ (R03012, EC 1.1.1.23). Catalysed by histidinol dehydrogenase: JMA_27650.
10. L-Histidinal <=> L-Histidine. L-Histidinal + H2O + NAD+ <=> L-Histidine + NADH + H+ (R01163, EC 1.1.1.23). Catalysed by histidinol dehydrogenase: JMA_27650.

Riboflavin biosynthesis, plants and bacteria, GTP => riboflavin/FMN/FAD (module M00125, complete in this genome)
1. GTP <=> 2,5-Diamino-6-(5-phospho-D-ribosylamino)pyrimidin-4(3H)-one. GTP + 4 H2O <=> Formate + 2,5-Diamino-6-(5-phospho-D-ribosylamino)pyrimidin-4(3H)-one + 2 Orthophosphate (R00425, EC 3.5.4.25). Catalysed by 3,4-dihydroxy 2-butanone 4-phosphate synthase / GTP cyclohydrolase II: JMA_18890.
2. 2,5-Diamino-6-(5-phospho-D-ribosylamino)pyrimidin-4(3H)-one <=> 5-Amino-6-(5'-phosphoribosylamino)uracil. 2,5-Diamino-6-(5-phospho-D-ribosylamino)pyrimidin-4(3H)-one + H2O <=> 5-Amino-6-(5'-phosphoribosylamino)uracil + Ammonia (R03459, EC 3.5.4.26). Catalysed by diaminohydroxyphosphoribosylaminopyrimidine deaminase / 5-amino-6-(5-phosphoribosylamino)uracil reductase: JMA_18910.
3. 5-Amino-6-(5'-phosphoribosylamino)uracil <=> 5-Amino-6-(5'-phospho-D-ribitylamino)uracil. 5-Amino-6-(5'-phospho-D-ribitylamino)uracil + NADP+ <=> 5-Amino-6-(5'-phosphoribosylamino)uracil + NADPH + H+ (R03458, EC 1.1.1.193). Catalysed by diaminohydroxyphosphoribosylaminopyrimidine deaminase / 5-amino-6-(5-phosphoribosylamino)uracil reductase: JMA_18910.
4. 5-Amino-6-(5'-phospho-D-ribitylamino)uracil <=> 5-Amino-6-(1-D-ribitylamino)uracil. 5-Amino-6-(5'-phospho-D-ribitylamino)uracil + H2O <=> 5-Amino-6-(1-D-ribitylamino)uracil + Orthophosphate (R07280, EC 3.1.3.104). Catalysed by 5-amino-6-(5-phospho-D-ribitylamino)uracil phosphatase: JMA_13940, JMA_31950.
5. New starting compound: D-Ribulose 5-phosphate <=> L-3,4-Dihydroxybutan-2-one 4-phosphate. D-Ribulose 5-phosphate <=> L-3,4-Dihydroxybutan-2-one 4-phosphate + Formate (R07281, EC 4.1.99.12). Catalysed by 3,4-dihydroxy 2-butanone 4-phosphate synthase / GTP cyclohydrolase II: JMA_18890.
6. 5-Amino-6-(1-D-ribitylamino)uracil + L-3,4-Dihydroxybutan-2-one 4-phosphate <=> 6,7-Dimethyl-8-(D-ribityl)lumazine. 5-Amino-6-(1-D-ribitylamino)uracil + L-3,4-Dihydroxybutan-2-one 4-phosphate <=> 6,7-Dimethyl-8-(D-ribityl)lumazine + 2 H2O + Orthophosphate (R04457, EC 2.5.1.78). Catalysed by 6,7-dimethyl-8-ribityllumazine synthase: JMA_18880.
7. 6,7-Dimethyl-8-(D-ribityl)lumazine <=> Riboflavin. 2 6,7-Dimethyl-8-(D-ribityl)lumazine <=> Riboflavin + 5-Amino-6-(1-D-ribitylamino)uracil (R00066, EC 2.5.1.9). Catalysed by riboflavin synthase: JMA_18900.
8. Riboflavin <=> FMN. ATP + Riboflavin <=> ADP + FMN (R00549, EC 2.7.1.26). Catalysed by riboflavin kinase / FMN adenylyltransferase: JMA_17270.
9. FMN <=> FAD. ATP + FMN <=> Diphosphate + FAD (R00161, EC 2.7.7.2). Catalysed by riboflavin kinase / FMN adenylyltransferase: JMA_17270.

Menaquinone biosynthesis, chorismate (+ polyprenyl-PP) => menaquinol (module M00116, complete in this genome)
1. Chorismate <=> Isochorismate (R01717, EC 5.4.4.2). Catalysed by menaquinone-specific isochorismate synthase: JMA_25520.
2. Isochorismate <=> 2-Succinyl-5-enolpyruvyl-6-hydroxy-3-cyclohexene-1-carboxylate. Isochorismate + 2-Oxoglutarate <=> 2-Succinyl-5-enolpyruvyl-6-hydroxy-3-cyclohexene-1-carboxylate + CO2 (R08165, EC 2.2.1.9). Catalysed by 2-succinyl-5-enolpyruvyl-6-hydroxy-3-cyclohexene-1-carboxylate synthase: JMA_25510.
3. 2-Succinyl-5-enolpyruvyl-6-hydroxy-3-cyclohexene-1-carboxylate <=> (1R,6R)-6-Hydroxy-2-succinylcyclohexa-2,4-diene-1-carboxylate. 2-Succinyl-5-enolpyruvyl-6-hydroxy-3-cyclohexene-1-carboxylate <=> (1R,6R)-6-Hydroxy-2-succinylcyclohexa-2,4-diene-1-carboxylate + Pyruvate (R08166, EC 4.2.99.20). Catalysed by 2-succinyl-6-hydroxy-2,4-cyclohexadiene-1-carboxylate synthase: JMA_25500.
4. (1R,6R)-6-Hydroxy-2-succinylcyclohexa-2,4-diene-1-carboxylate <=> 2-Succinylbenzoate. 2-Succinylbenzoate + H2O <=> (1R,6R)-6-Hydroxy-2-succinylcyclohexa-2,4-diene-1-carboxylate (R04031, EC 4.2.1.113). Catalysed by o-succinylbenzoate synthase: JMA_25470.
5. 2-Succinylbenzoate <=> 2-Succinylbenzoyl-CoA. ATP + 2-Succinylbenzoate + CoA <=> AMP + Diphosphate + 2-Succinylbenzoyl-CoA (R04030, EC 6.2.1.26). Catalysed by o-succinylbenzoate---CoA ligase: JMA_25480.
6. 2-Succinylbenzoyl-CoA <=> 1,4-Dihydroxy-2-naphthoyl-CoA. 2-Succinylbenzoyl-CoA <=> 1,4-Dihydroxy-2-naphthoyl-CoA + H2O (R07263, EC 4.1.3.36). Catalysed by naphthoate synthase: JMA_25490.
7. 1,4-Dihydroxy-2-naphthoyl-CoA <=> 1,4-Dihydroxy-2-naphthoate. 1,4-Dihydroxy-2-naphthoyl-CoA + H2O <=> 1,4-Dihydroxy-2-naphthoate + CoA (R07262, EC 3.1.2.28). Catalysed by 1,4-dihydroxy-2-naphthoyl-CoA hydrolase: JMA_25900.
8. 1,4-Dihydroxy-2-naphthoate + all-trans-Polyprenyl diphosphate <=> Demethylmenaquinol. all-trans-Polyprenyl diphosphate + 1,4-Dihydroxy-2-naphthoate <=> Demethylmenaquinol + Diphosphate + CO2 (R10757, EC 2.5.1.74). Catalysed by 1,4-dihydroxy-2-naphthoate polyprenyltransferase: JMA_25530.
9. Demethylmenaquinol <=> Menaquinol. Demethylmenaquinol + S-Adenosyl-L-methionine <=> Menaquinol + S-Adenosyl-L-homocysteine (R09736, EC 2.1.1.163). Catalysed by demethylmenaquinone methyltransferase / 2-methoxy-6-polyprenyl-1,4-benzoquinol methylase: JMA_19890.

C5 isoprenoid biosynthesis, non-mevalonate pathway (module M00096, complete in this genome)
1. D-Glyceraldehyde 3-phosphate + Pyruvate <=> 1-Deoxy-D-xylulose 5-phosphate. Pyruvate + D-Glyceraldehyde 3-phosphate <=> 1-Deoxy-D-xylulose 5-phosphate + CO2 (R05636, EC 2.2.1.7). Catalysed by 1-deoxy-D-xylulose-5-phosphate synthase: JMA_20930.
2. 1-Deoxy-D-xylulose 5-phosphate <=> 2-C-Methyl-D-erythritol 4-phosphate. 2-C-Methyl-D-erythritol 4-phosphate + NADP+ <=> 1-Deoxy-D-xylulose 5-phosphate + NADPH + H+ (R05688, EC 1.1.1.267). Catalysed by 1-deoxy-D-xylulose-5-phosphate reductoisomerase: JMA_17150.
3. 2-C-Methyl-D-erythritol 4-phosphate <=> 4-(Cytidine 5'-diphospho)-2-C-methyl-D-erythritol. 2-C-Methyl-D-erythritol 4-phosphate + CTP <=> 4-(Cytidine 5'-diphospho)-2-C-methyl-D-erythritol + Diphosphate (R05633, EC 2.7.7.60). Catalysed by 2-C-methyl-D-erythritol 4-phosphate cytidylyltransferase: JMA_01090.
4. 4-(Cytidine 5'-diphospho)-2-C-methyl-D-erythritol <=> 2-Phospho-4-(cytidine 5'-diphospho)-2-C-methyl-D-erythritol. 4-(Cytidine 5'-diphospho)-2-C-methyl-D-erythritol + ATP <=> 2-Phospho-4-(cytidine 5'-diphospho)-2-C-methyl-D-erythritol + ADP (R05634, EC 2.7.1.148). Catalysed by 4-diphosphocytidyl-2-C-methyl-D-erythritol kinase: JMA_00620.
5. 2-Phospho-4-(cytidine 5'-diphospho)-2-C-methyl-D-erythritol <=> 2-C-Methyl-D-erythritol 2,4-cyclodiphosphate. 2-Phospho-4-(cytidine 5'-diphospho)-2-C-methyl-D-erythritol <=> 2-C-Methyl-D-erythritol 2,4-cyclodiphosphate + CMP (R05637, EC 4.6.1.12). Catalysed by 2-C-methyl-D-erythritol 2,4-cyclodiphosphate synthase: JMA_01100.
6. 2-C-Methyl-D-erythritol 2,4-cyclodiphosphate <=> 1-Hydroxy-2-methyl-2-butenyl 4-diphosphate. 2-C-Methyl-D-erythritol 2,4-cyclodiphosphate + 2 Reduced ferredoxin <=> 1-Hydroxy-2-methyl-2-butenyl 4-diphosphate + H2O + 2 Oxidized ferredoxin (R08689, EC 1.17.7.1). Catalysed by (E)-4-hydroxy-3-methylbut-2-enyl-diphosphate synthase: JMA_21540. Alternatively: 1-Hydroxy-2-methyl-2-butenyl 4-diphosphate + H2O + Oxidized flavodoxin <=> 2-C-Methyl-D-erythritol 2,4-cyclodiphosphate + Reduced flavodoxin (R10859, EC 1.17.7.3). Catalysed by (E)-4-hydroxy-3-methylbut-2-enyl-diphosphate synthase: JMA_21540.
7. 1-Hydroxy-2-methyl-2-butenyl 4-diphosphate <=> Isopentenyl diphosphate. 1-Hydroxy-2-methyl-2-butenyl 4-diphosphate + 2 Reduced ferredoxin + 2 H+ <=> Isopentenyl diphosphate + 2 Oxidized ferredoxin + H2O (R05884, EC 1.17.7.4). Catalysed by 4-hydroxy-3-methylbut-2-en-1-yl diphosphate reductase: JMA_21640.
8. Isopentenyl diphosphate <=> Dimethylallyl diphosphate (R01123, EC 5.3.3.2). Catalysed by isopentenyl-diphosphate Delta-isomerase: JMA_20000.

Siroheme biosynthesis, glutamyl-tRNA => siroheme (module M00846, complete in this genome)
1. L-Glutamyl-tRNA(Glu) <=> (S)-4-Amino-5-oxopentanoate. L-Glutamyl-tRNA(Glu) + NADPH + H+ <=> (S)-4-Amino-5-oxopentanoate + tRNA(Glu) + NADP+ (R04109, EC 1.2.1.70). Catalysed by glutamyl-tRNA reductase: JMA_23630.
2. (S)-4-Amino-5-oxopentanoate <=> 5-Aminolevulinate. 5-Aminolevulinate <=> (S)-4-Amino-5-oxopentanoate (R02272, EC 5.4.3.8). Catalysed by glutamate-1-semialdehyde 2,1-aminomutase: JMA_12660, JMA_23580.
3. 5-Aminolevulinate <=> Porphobilinogen. 2 5-Aminolevulinate <=> Porphobilinogen + 2 H2O (R00036, EC 4.2.1.24). Catalysed by porphobilinogen synthase: JMA_23590.
4. Porphobilinogen <=> Hydroxymethylbilane. 4 Porphobilinogen + H2O <=> Hydroxymethylbilane + 4 Ammonia (R00084, EC 2.5.1.61). Catalysed by hydroxymethylbilane synthase: JMA_23610.
5. Hydroxymethylbilane <=> Uroporphyrinogen III. Hydroxymethylbilane <=> Uroporphyrinogen III + H2O (R03165, EC 4.2.1.75). Catalysed by uroporphyrinogen-III synthase: JMA_23600, JMA_24760.
6. Uroporphyrinogen III <=> Precorrin 2. 2 S-Adenosyl-L-methionine + Uroporphyrinogen III <=> 2 S-Adenosyl-L-homocysteine + Precorrin 2 (R03194, EC 2.1.1.107). Catalysed by uroporphyrin-III C-methyltransferase: JMA_24790.
7. Precorrin 2 <=> Sirohydrochlorin. Precorrin 2 + NAD+ <=> Sirohydrochlorin + NADH + H+ (R03947, EC 1.3.1.76). Catalysed by precorrin-2 dehydrogenase: JMA_24770.
8. Sirohydrochlorin <=> Siroheme. Siroheme + 2 H+ <=> Fe2+ + Sirohydrochlorin (R02864, EC 4.99.1.4). Catalysed by sirohydrochlorin ferrochelatase: JMA_24780.

Shikimate pathway, phosphoenolpyruvate + erythrose-4P => chorismate (module M00022, complete in this genome)
1. Phosphoenolpyruvate + D-Erythrose 4-phosphate <=> 2-Dehydro-3-deoxy-D-arabino-heptonate 7-phosphate. Phosphoenolpyruvate + D-Erythrose 4-phosphate + H2O <=> 2-Dehydro-3-deoxy-D-arabino-heptonate 7-phosphate + Orthophosphate (R01826, EC 2.5.1.54). Catalysed by 3-deoxy-7-phosphoheptulonate synthase / chorismate mutase: JMA_24920.
2. 2-Dehydro-3-deoxy-D-arabino-heptonate 7-phosphate <=> 3-Dehydroquinate. 2-Dehydro-3-deoxy-D-arabino-heptonate 7-phosphate <=> 3-Dehydroquinate + Orthophosphate (R03083, EC 4.2.3.4). Catalysed by 3-dehydroquinate synthase: JMA_19840.
3. 3-Dehydroquinate <=> 3-Dehydroshikimate. 3-Dehydroquinate <=> 3-Dehydroshikimate + H2O (R03084, EC 4.2.1.10). Catalysed by 3-dehydroquinate dehydratase II: JMA_21100.
4. 3-Dehydroshikimate <=> Shikimate. Shikimate + NADP+ <=> 3-Dehydroshikimate + NADPH + H+ (R02413, EC 1.1.1.25). Catalysed by shikimate dehydrogenase: JMA_22760.
5. Shikimate <=> Shikimate 3-phosphate. ATP + Shikimate <=> ADP + Shikimate 3-phosphate (R02412, EC 2.7.1.71). Catalysed by shikimate kinase: JMA_21230.
6. Shikimate 3-phosphate <=> 5-O-(1-Carboxyvinyl)-3-phosphoshikimate. Phosphoenolpyruvate + Shikimate 3-phosphate <=> Orthophosphate + 5-O-(1-Carboxyvinyl)-3-phosphoshikimate (R03460, EC 2.5.1.19). Catalysed by 3-phosphoshikimate 1-carboxyvinyltransferase: JMA_19800.
7. 5-O-(1-Carboxyvinyl)-3-phosphoshikimate <=> Chorismate. 5-O-(1-Carboxyvinyl)-3-phosphoshikimate <=> Chorismate + Orthophosphate (R01714, EC 4.2.3.5). Catalysed by chorismate synthase: JMA_19850.

Tryptophan biosynthesis, chorismate => tryptophan (module M00023, complete in this genome)
1. Chorismate <=> Anthranilate. Chorismate + Ammonia <=> Anthranilate + Pyruvate + H2O (R00985, EC 4.1.3.27). Catalysed by anthranilate synthase component I: JMA_18830; anthranilate synthase component II: JMA_18820. Alternatively: Chorismate + L-Glutamine <=> Anthranilate + Pyruvate + L-Glutamate (R00986, EC 4.1.3.27). Catalysed by anthranilate synthase component I: JMA_18830; anthranilate synthase component II: JMA_18820.
2. Anthranilate <=> N-(5-Phospho-D-ribosyl)anthranilate. N-(5-Phospho-D-ribosyl)anthranilate + Diphosphate <=> Anthranilate + 5-Phospho-alpha-D-ribose 1-diphosphate (R01073, EC 2.4.2.18). Catalysed by anthranilate phosphoribosyltransferase: JMA_18810.
3. N-(5-Phospho-D-ribosyl)anthranilate <=> 1-(2-Carboxyphenylamino)-1-deoxy-D-ribulose 5-phosphate (R03509, EC 5.3.1.24). Catalysed by phosphoribosylanthranilate isomerase: JMA_18790.
4. 1-(2-Carboxyphenylamino)-1-deoxy-D-ribulose 5-phosphate <=> Indoleglycerol phosphate. 1-(2-Carboxyphenylamino)-1-deoxy-D-ribulose 5-phosphate <=> Indoleglycerol phosphate + CO2 + H2O (R03508, EC 4.1.1.48). Catalysed by indole-3-glycerol phosphate synthase: JMA_18800.
5. Indoleglycerol phosphate <=> L-Tryptophan. L-Serine + Indoleglycerol phosphate <=> L-Tryptophan + D-Glyceraldehyde 3-phosphate + H2O (R02722, EC 4.2.1.20). Catalysed by tryptophan synthase alpha chain: JMA_18770; tryptophan synthase beta chain: JMA_18780.

Glyoxylate cycle (module M00012, complete in this genome)
1. Acetyl-CoA + Oxaloacetate <=> Citrate. Citrate + CoA <=> Acetyl-CoA + H2O + Oxaloacetate (R00351, EC 2.3.3.1, 2.3.3.5). Catalysed by citrate synthase: JMA_24240.
2. Citrate <=> cis-Aconitate. Citrate <=> cis-Aconitate + H2O (R01325, EC 4.2.1.3). Catalysed by aconitate hydratase: JMA_18040.
3. cis-Aconitate <=> Isocitrate. Isocitrate <=> cis-Aconitate + H2O (R01900, EC 4.2.1.3). Catalysed by aconitate hydratase: JMA_18040.
4. Isocitrate <=> Glyoxylate. Isocitrate <=> Succinate + Glyoxylate (R00479, EC 4.1.3.1). Catalysed by isocitrate/methylisocitrate lyase: JMA_33590.
5. Acetyl-CoA + Glyoxylate <=> (S)-Malate. (S)-Malate + CoA <=> Acetyl-CoA + H2O + Glyoxylate (R00472, EC 2.3.3.9). Catalysed by malate synthase: JMA_33620.
6. (S)-Malate <=> Oxaloacetate. (S)-Malate + NAD+ <=> Oxaloacetate + NADH + H+ (R00342, EC 1.1.1.37). Catalysed by malate dehydrogenase: JMA_24220.

Threonine biosynthesis, aspartate => homoserine => threonine (module M00018, complete in this genome)
1. L-Aspartate <=> 4-Phospho-L-aspartate. ATP + L-Aspartate <=> ADP + 4-Phospho-L-aspartate (R00480, EC 2.7.2.4). Catalysed by aspartate kinase: JMA_17360, JMA_23800, JMA_33500.
2. 4-Phospho-L-aspartate <=> L-Aspartate 4-semialdehyde. L-Aspartate 4-semialdehyde + Orthophosphate + NADP+ <=> 4-Phospho-L-aspartate + NADPH + H+ (R02291, EC 1.2.1.11). Catalysed by aspartate-semialdehyde dehydrogenase: JMA_17350.
3. L-Aspartate 4-semialdehyde <=> L-Homoserine. L-Homoserine + NAD+ <=> L-Aspartate 4-semialdehyde + NADH + H+ (R01773, EC 1.1.1.3). Catalysed by homoserine dehydrogenase: JMA_18280. Alternatively: L-Homoserine + NADP+ <=> L-Aspartate 4-semialdehyde + NADPH + H+ (R01775, EC 1.1.1.3). Catalysed by homoserine dehydrogenase: JMA_18280.
4. L-Homoserine <=> O-Phospho-L-homoserine. ATP + L-Homoserine <=> ADP + O-Phospho-L-homoserine (R01771, EC 2.7.1.39). Catalysed by homoserine kinase: JMA_18300.
5. O-Phospho-L-homoserine <=> L-Threonine. O-Phospho-L-homoserine + H2O <=> L-Threonine + Orthophosphate (R01466, EC 4.2.3.1). Catalysed by threonine synthase: JMA_18290.

Pantothenate biosynthesis, valine/L-aspartate => pantothenate (module M00119, complete in this genome)
1. L-Valine <=> 3-Methyl-2-oxobutanoic acid. Reaction R01214 (JMA_15360, JMA_34670), as in step 5 of module M00019.
2. 3-Methyl-2-oxobutanoic acid <=> 2-Dehydropantoate. 5,10-Methylenetetrahydrofolate + 3-Methyl-2-oxobutanoic acid + H2O <=> Tetrahydrofolate + 2-Dehydropantoate (R01226, EC 2.1.2.11). Catalysed by 3-methyl-2-oxobutanoate hydroxymethyltransferase: JMA_19620.
3. 2-Dehydropantoate <=> (R)-Pantoate. (R)-Pantoate + NADP+ <=> 2-Dehydropantoate + NADPH + H+ (R02472, EC 1.1.1.169). Catalysed by 2-dehydropantoate 2-reductase: JMA_07340, JMA_15850.
4. New starting compound: L-Aspartate <=> beta-Alanine. L-Aspartate <=> beta-Alanine + CO2 (R00489, EC 4.1.1.11). Catalysed by aspartate 1-decarboxylase: JMA_19600.
5. (R)-Pantoate + beta-Alanine <=> Pantothenate. ATP + (R)-Pantoate + beta-Alanine <=> AMP + Diphosphate + Pantothenate (R02473, EC 6.3.2.1). Catalysed by pantoate--beta-alanine ligase: JMA_19610.

Leucine biosynthesis, 2-oxoisovalerate => 2-oxoisocaproate (module M00432, complete in this genome)
1. 3-Methyl-2-oxobutanoic acid + Acetyl-CoA <=> alpha-Isopropylmalate. alpha-Isopropylmalate + CoA <=> Acetyl-CoA + 3-Methyl-2-oxobutanoic acid + H2O (R01213, EC 2.3.3.13). Catalysed by 2-isopropylmalate synthase: JMA_15400.
2. alpha-Isopropylmalate <=> (2R,3S)-3-Isopropylmalate. alpha-Isopropylmalate <=> 2-Isopropylmaleate + H2O (R03968, EC 4.2.1.33). Catalysed by 3-isopropylmalate/(R)-2-methylmalate dehydratase large subunit: JMA_15420; 3-isopropylmalate/(R)-2-methylmalate dehydratase small subunit: JMA_15430. Then: (2R,3S)-3-Isopropylmalate <=> 2-Isopropylmaleate + H2O (R04001, EC 4.2.1.33). Catalysed by 3-isopropylmalate/(R)-2-methylmalate dehydratase large subunit: JMA_15420; 3-isopropylmalate/(R)-2-methylmalate dehydratase small subunit: JMA_15430.
3. (2R,3S)-3-Isopropylmalate => 4-Methyl-2-oxopentanoate. (2R,3S)-3-Isopropylmalate + NAD+ <=> (2S)-2-Isopropyl-3-oxosuccinate + NADH + H+ (R04426, EC 1.1.1.85). Catalysed by 3-isopropylmalate dehydrogenase: JMA_15410. Then: 4-Methyl-2-oxopentanoate + CO2 <=> (2S)-2-Isopropyl-3-oxosuccinate (R01652). Non-enzymatic.

C10-C20 isoprenoid biosynthesis, bacteria (module M00364, complete in this genome)
1. Dimethylallyl diphosphate + Isopentenyl diphosphate <=> Geranyl diphosphate. Dimethylallyl diphosphate + Isopentenyl diphosphate <=> Diphosphate + Geranyl diphosphate (R01658, EC 2.5.1.1). Catalysed by geranylgeranyl diphosphate synthase, type II: JMA_20950.
2. Geranyl diphosphate + Isopentenyl diphosphate <=> trans,trans-Farnesyl diphosphate. Geranyl diphosphate + Isopentenyl diphosphate <=> Diphosphate + trans,trans-Farnesyl diphosphate (R02003, EC 2.5.1.10). Catalysed by geranylgeranyl diphosphate synthase, type II: JMA_20950.
3. trans,trans-Farnesyl diphosphate + Isopentenyl diphosphate <=> Geranylgeranyl diphosphate. trans,trans-Farnesyl diphosphate + Isopentenyl diphosphate <=> Diphosphate + Geranylgeranyl diphosphate (R02061, EC 2.5.1.29). Catalysed by geranylgeranyl diphosphate synthase, type II: JMA_20950.

Cysteine biosynthesis, serine => cysteine (module M00021, complete in this genome)
1. L-Serine <=> O-Acetyl-L-serine. L-Serine + Acetyl-CoA <=> O-Acetyl-L-serine + CoA (R00586, EC 2.3.1.30). Catalysed by serine O-acetyltransferase: JMA_01120, JMA_29370.
2. O-Acetyl-L-serine + Hydrogen sulfide <=> L-Cysteine. O-Acetyl-L-serine + Hydrogen sulfide <=> L-Cysteine + Acetate (R00897, EC 2.5.1.47). Catalysed by cysteine synthase: JMA_00910, JMA_25150.

Heme biosynthesis, plants and bacteria, glutamate => heme (module M00121, partly present)
1. L-Glutamate <=> L-Glutamyl-tRNA(Glu). Reaction R05578. No gene is listed for this step.
2. L-Glutamyl-tRNA(Glu) <=> (S)-4-Amino-5-oxopentanoate. Reaction R04109 (JMA_23630), as in step 1 of module M00846.
3. (S)-4-Amino-5-oxopentanoate <=> 5-Aminolevulinate. Reaction R02272 (JMA_12660, JMA_23580), as in step 2 of module M00846.
4. 5-Aminolevulinate <=> Porphobilinogen. Reaction R00036 (JMA_23590), as in step 3 of module M00846.
5. Porphobilinogen <=> Hydroxymethylbilane. Reaction R00084 (JMA_23610), as in step 4 of module M00846.
6. Hydroxymethylbilane <=> Uroporphyrinogen III. Reaction R03165 (JMA_23600, JMA_24760), as in step 5 of module M00846.
7. Uroporphyrinogen III <=> Coproporphyrinogen III. Uroporphyrinogen III <=> Coproporphyrinogen III + 4 CO2 (R03197, EC 4.1.1.37). Catalysed by uroporphyrinogen decarboxylase: JMA_13510.
8. Coproporphyrinogen III <=> Protoporphyrinogen IX. Coproporphyrinogen III + 2 S-Adenosyl-L-methionine <=> Protoporphyrinogen IX + 2 CO2 + 2 L-Methionine + 2 5'-Deoxyadenosine (R06895, EC 1.3.98.3). Catalysed by oxygen-independent coproporphyrinogen III oxidase: JMA_22000.
9. Protoporphyrinogen IX <=> Protoporphyrin. Protoporphyrinogen IX + 3 Oxygen <=> Protoporphyrin + 3 Hydrogen peroxide (R03222, EC 1.3.3.4). Catalysed by protoporphyrinogen/coproporphyrinogen III oxidase: JMA_13530.
10. Protoporphyrin <=> Heme. Protoporphyrin + Fe2+ <=> Heme + 2 H+ (R00310, EC 4.98.1.1). Catalysed by protoporphyrin/coproporphyrin ferrochelatase: JMA_13520.

Lysine biosynthesis, DAP aminotransferase pathway, aspartate => lysine (module M00527, partly present)
1. L-Aspartate <=> 4-Phospho-L-aspartate. Reaction R00480 (JMA_17360, JMA_23800, JMA_33500), as in step 1 of module M00018.
2. 4-Phospho-L-aspartate <=> L-Aspartate 4-semialdehyde. Reaction R02291 (JMA_17350), as in step 2 of module M00018.
3. L-Aspartate 4-semialdehyde <=> (2S,4S)-4-Hydroxy-2,3,4,5-tetrahydrodipicolinate. L-Aspartate 4-semialdehyde + Pyruvate <=> (2S,4S)-4-Hydroxy-2,3,4,5-tetrahydrodipicolinate + H2O (R10147, EC 4.3.3.7). Catalysed by 4-hydroxy-tetrahydrodipicolinate synthase: JMA_17370.
4. (2S,4S)-4-Hydroxy-2,3,4,5-tetrahydrodipicolinate <=> 2,3,4,5-Tetrahydrodipicolinate. 2,3,4,5-Tetrahydrodipicolinate + NAD+ + H2O <=> (2S,4S)-4-Hydroxy-2,3,4,5-tetrahydrodipicolinate + NADH + H+ (R04198, EC 1.17.1.8). Catalysed by 4-hydroxy-tetrahydrodipicolinate reductase: JMA_19680. Alternatively: 2,3,4,5-Tetrahydrodipicolinate + NADP+ + H2O <=> (2S,4S)-4-Hydroxy-2,3,4,5-tetrahydrodipicolinate + NADPH + H+ (R04199, EC 1.17.1.8). Catalysed by 4-hydroxy-tetrahydrodipicolinate reductase: JMA_19680.
5. 2,3,4,5-Tetrahydrodipicolinate <=> LL-2,6-Diaminoheptanedioate. Reaction R07613. No gene is listed for this step.
6. LL-2,6-Diaminoheptanedioate <=> meso-2,6-Diaminoheptanedioate (R02735, EC 5.1.1.7). Catalysed by diaminopimelate epimerase: JMA_18850.
7. meso-2,6-Diaminoheptanedioate <=> L-Lysine. meso-2,6-Diaminoheptanedioate <=> L-Lysine + CO2 (R00451, EC 4.1.1.20). Catalysed by diaminopimelate decarboxylase: JMA_20340.

Ornithine-ammonia cycle (module M00978, partly present)
1. Ammonia <=> L-Glutamine. ATP + L-Glutamate + Ammonia <=> ADP + Orthophosphate + L-Glutamine (R00253, EC 6.3.1.2). Catalysed by glutamine synthetase: JMA_17800.
2. L-Glutamine <=> Carbamoyl phosphate. 2 ATP + L-Glutamine + HCO3- + H2O <=> 2 ADP + Orthophosphate + L-Glutamate + Carbamoyl phosphate (R00575, EC 6.3.5.5). Catalysed by carbamoyl-phosphate synthase large subunit: JMA_16190, JMA_31900; carbamoyl-phosphate synthase small subunit: JMA_16180, JMA_31890.
3. Carbamoyl phosphate <=> L-Citrulline. Carbamoyl phosphate + L-Ornithine <=> Orthophosphate + L-Citrulline (R01398, EC 2.1.3.3). Catalysed by ornithine carbamoyltransferase: JMA_31910.
4. L-Citrulline <=> N-(L-Arginino)succinate. ATP + L-Citrulline + L-Aspartate <=> AMP + Diphosphate + N-(L-Arginino)succinate (R01954, EC 6.3.4.5). Catalysed by argininosuccinate synthase: JMA_24440.
5. N-(L-Arginino)succinate <=> L-Arginine. N-(L-Arginino)succinate <=> Fumarate + L-Arginine (R01086, EC 4.3.2.1). Catalysed by argininosuccinate lyase: JMA_24430.
6. L-Arginine <=> CO2 + Ammonia. Reaction R13308. No gene is listed for this step.

Phenylalanine biosynthesis, chorismate => phenylpyruvate => phenylalanine (module M00024, partly present)
1. Chorismate <=> Prephenate (R01715, EC 5.4.99.5). Catalysed by chorismate mutase: JMA_19830; chorismate mutase: JMA_23270; 3-deoxy-7-phosphoheptulonate synthase / chorismate mutase: JMA_24920.
2. Prephenate <=> Phenylpyruvate. Prephenate <=> Phenylpyruvate + H2O + CO2 (R01373, EC 4.2.1.51). Catalysed by prephenate dehydratase: JMA_23260.
3. Phenylpyruvate <=> L-Phenylalanine. L-Phenylalanine + 2-Oxoglutarate <=> Phenylpyruvate + L-Glutamate (R00694, EC 2.6.1.1, 2.6.1.9). Catalysed by aspartate aminotransferase: JMA_19560; histidinol-phosphate aminotransferase: JMA_19820.

Trehalose biosynthesis, D-glucose-1P => trehalose (module M00565, partly present)
1. D-Glucose 1-phosphate <=> ADP-glucose. ATP + D-Glucose 1-phosphate <=> Diphosphate + ADP-glucose (R00948, EC 2.7.7.27). Catalysed by glucose-1-phosphate adenylyltransferase: JMA_11390, JMA_11400.
2. ADP-glucose <=> Amylose. ADP-glucose + Amylose <=> ADP + Amylose (R02421, EC 2.4.1.21). Catalysed by starch synthase: JMA_11380.
3. Amylose <=> Starch (R02110, EC 2.4.1.18). Catalysed by 1,4-alpha-glucan branching enzyme: JMA_11410.
4. Starch <=> Maltodextrin. Reaction R11261. No gene is listed for this step.
5. Maltodextrin <=> 1-alpha-D-[(1->4)-alpha-D-Glucosyl](n-1)-alpha-D-glucopyranoside. Reaction R01824. No gene is listed for this step.
6. 1-alpha-D-[(1->4)-alpha-D-Glucosyl](n-1)-alpha-D-glucopyranoside <=> alpha,alpha-Trehalose. Reaction R11256. No gene is listed for this step.

Further reactions
- trans,trans-Farnesyl diphosphate <=> Presqualene diphosphate. 2 trans,trans-Farnesyl diphosphate <=> Diphosphate + Presqualene diphosphate (R00702, EC 2.5.1.96). Catalysed by 4,4'-diapophytoene synthase: JMA_13810.
- 3-Oxo-OPC8-CoA <=> OPC6-CoA. OPC6-CoA + Acetyl-CoA <=> CoA + 3-Oxo-OPC8-CoA (R07891, EC 2.3.1.16). Catalysed by acetyl-CoA acyltransferase: JMA_26430.
- 3-Oxo-OPC6-CoA <=> OPC4-CoA. OPC4-CoA + Acetyl-CoA <=> CoA + 3-Oxo-OPC6-CoA (R07895, EC 2.3.1.16). Catalysed by acetyl-CoA acyltransferase: JMA_26430.
- 3-Oxo-OPC4-CoA <=> (+)-7-Isojasmonic acid CoA. (+)-7-Isojasmonic acid CoA + Acetyl-CoA <=> CoA + 3-Oxo-OPC4-CoA (R07899, EC 2.3.1.16). Catalysed by acetyl-CoA acyltransferase: JMA_26430.
- Acetyl-CoA <=> Acetoacetyl-CoA. 2 Acetyl-CoA <=> CoA + Acetoacetyl-CoA (R00238, EC 2.3.1.16, 2.3.1.9). Catalysed by acetyl-CoA C-acetyltransferase: JMA_30590; acetyl-CoA acyltransferase: JMA_26430.
- 2-Phosphoglycolate <=> Glycolate. 2-Phosphoglycolate + H2O <=> Glycolate + Orthophosphate (R01334, EC 3.1.3.18). Catalysed by phosphoglycolate phosphatase: JMA_04970, JMA_06970, JMA_26530.
- Hydrogen peroxide <=> Oxygen. 2 Hydrogen peroxide <=> Oxygen + 2 H2O (R00009, EC 1.11.1.6). Catalysed by catalase: JMA_34170.
- Glyoxylate + L-Glutamate <=> 2-Oxoglutarate + Glycine. Glycine + 2-Oxoglutarate <=> Glyoxylate + L-Glutamate (R00372, EC 2.6.1.-). Catalysed by 2-aminoadipate transaminase: JMA_28660.
- Glycine <=> L-Serine. 5,10-Methylenetetrahydrofolate + Glycine + H2O <=> Tetrahydrofolate + L-Serine (R00945, EC 2.1.2.1). Catalysed by glycine hydroxymethyltransferase: JMA_30160.
- Hydroxypyruvate <=> D-Glycerate. D-Glycerate + NAD+ <=> Hydroxypyruvate + NADH + H+ (R01388, EC 1.1.1.26). Catalysed by glyoxylate reductase: JMA_26120.
- Glycine <=> Ammonia. Glycine + Tetrahydrofolate + NAD+ <=> 5,10-Methylenetetrahydrofolate + Ammonia + CO2 + NADH + H+ (R01221, EC 1.4.1.27). Catalysed by glycine cleavage system P protein (glycine dehydrogenase) subunit 1: JMA_21190; glycine cleavage system P protein (glycine dehydrogenase) subunit 2: JMA_21180; dihydrolipoyl dehydrogenase: JMA_09050, JMA_15240, JMA_20790; glycine cleavage system T protein (aminomethyltransferase): JMA_21200; glycine cleavage system H protein: JMA_26380.
- 2-Methoxy-6-all-trans-polyprenyl-1,4-benzoquinol <=> 5-Methoxy-2-methyl-3-(all-trans-polyprenyl)benzene-1,4-diol. S-Adenosyl-L-methionine + 2-Methoxy-6-all-trans-polyprenyl-1,4-benzoquinol <=> S-Adenosyl-L-homocysteine + 5-Methoxy-2-methyl-3-(all-trans-polyprenyl)benzene-1,4-diol (R09737, EC 2.1.1.201). Catalysed by demethylmenaquinone methyltransferase / 2-methoxy-6-polyprenyl-1,4-benzoquinol methylase: JMA_19890.
- L-Galactose <=> L-Galactono-1,4-lactone. L-Galactose + NAD+ <=> L-Galactono-1,4-lactone + NADH + H+ (R07675, EC 1.1.1.122). Catalysed by D-threo-aldose 1-dehydrogenase: JMA_10050.
- Anthraniloyl-CoA <=> 2-Methylquinolin-4-ol. Anthraniloyl-CoA + 2 Malonyl-CoA <=> 2-Methylquinolin-4-ol + 3 CO2 + 3 CoA (R12049, EC 2.3.1.-). Catalysed by acyl carrier protein: JMA_16490.
- Indoleglycerol phosphate <=> Indole. Indoleglycerol phosphate <=> Indole + D-Glyceraldehyde 3-phosphate (R02340, EC 4.2.1.20). Catalysed by tryptophan synthase alpha chain: JMA_18770; tryptophan synthase beta chain: JMA_18780.
- L-Methionine <=> S-Adenosyl-L-methionine. Orthophosphate + Diphosphate + S-Adenosyl-L-methionine <=> ATP + L-Methionine + H2O (R00177, EC 2.5.1.6). Catalysed by S-adenosylmethionine synthetase: JMA_25350.
- Fe-coproporphyrin III <=> Heme. Fe-coproporphyrin III + 2 Hydrogen peroxide <=> Heme + 2 CO2 + 4 H2O (R11522, EC 1.3.98.5). Catalysed by hydrogen peroxide-dependent heme synthase: JMA_31060.
- L-Arogenate <=> L-Phenylalanine. L-Arogenate <=> L-Phenylalanine + H2O + CO2 (R00691, EC 4.2.1.51). Catalysed by prephenate dehydratase: JMA_23260.
- Cadaverine => N-Hydroxycadaverine. Cadaverine + FADH2 + Oxygen <=> N-Hydroxycadaverine + FAD + H2O (R13598, EC 1.14.13.-). Catalysed by putrescine/cadaverine/1,3-diaminopropane N-hydroxylase: JMA_14450.
- Presqualene diphosphate <=> 4,4'-Diapophytoene. Presqualene diphosphate <=> 4,4'-Diapophytoene + Diphosphate (R09793, EC 2.5.1.96). Catalysed by 4,4'-diapophytoene synthase: JMA_13810.
- 4,4'-Diapophytoene <=> 4,4'-Diaponeurosporene. 4,4'-Diapophytoene + 3 FAD <=> 4,4'-Diaponeurosporene + 3 FADH2 (R07653, EC 1.3.8.2). Catalysed by 4,4'-diapophytoene desaturase: JMA_13790.
- trans,trans-Farnesyl diphosphate <=> di-trans,poly-cis-Undecaprenyl diphosphate. trans,trans-Farnesyl diphosphate + 8 Isopentenyl diphosphate <=> di-trans,poly-cis-Undecaprenyl diphosphate + 8 Diphosphate (R06447, EC 2.5.1.31). Catalysed by undecaprenyl diphosphate synthase: JMA_11560, JMA_17130.
- trans,trans-Farnesyl diphosphate <=> all-trans-Heptaprenyl diphosphate. trans,trans-Farnesyl diphosphate + 4 Isopentenyl diphosphate <=> all-trans-Heptaprenyl diphosphate + 4 Diphosphate (R09247, EC 2.5.1.30). Catalysed by heptaprenyl diphosphate synthase component 1: JMA_19900; heptaprenyl diphosphate synthase component 2: JMA_19880.
- Acyl-carrier protein + Malonyl-CoA <=> Malonyl-[acyl-carrier protein]. Malonyl-CoA + Acyl-carrier protein <=> CoA + Malonyl-[acyl-carrier protein] (R01626, EC 2.3.1.39). Catalysed by [acyl-carrier-protein] S-malonyltransferase: JMA_16470.
- Acetyl-CoA <=> Malonyl-CoA. ATP + Acetyl-CoA + HCO3- <=> ADP + Orthophosphate + Malonyl-CoA (R00742, EC 6.4.1.2). Catalysed by acetyl-CoA carboxylase, biotin carboxylase subunit: JMA_15820, JMA_21020; acetyl-CoA carboxylase carboxyl transferase subunit alpha: JMA_24300; acetyl-CoA carboxylase carboxyl transferase subunit beta: JMA_24310; acetyl-CoA carboxylase biotin carboxyl carrier protein: JMA_15830, JMA_21030.
- Acetaldehyde <=> Acetate. Acetaldehyde + NAD+ + H2O <=> Acetate + NADH + H+ (R00710, EC 1.2.1.3). Catalysed by aldehyde dehydrogenase (NAD+): JMA_12520.
- Acetate <=> Acetyl-CoA. ATP + Acetate + CoA <=> AMP + Diphosphate + Acetyl-CoA (R00235, EC 6.2.1.1). Catalysed by acetyl-CoA synthetase: JMA_05710, JMA_24850.
- Propanoyl-CoA + Acetyl-CoA <=> 2-Methylacetoacetyl-CoA. Propanoyl-CoA + Acetyl-CoA <=> CoA + 2-Methylacetoacetyl-CoA (R00927, EC 2.3.1.16). Catalysed by acetyl-CoA acyltransferase: JMA_26430.
- cis-beta-D-Glucosyl-2-hydroxycinnamate <=> cis-2-Hydroxycinnamate. cis-beta-D-Glucosyl-2-hydroxycinnamate + H2O <=> cis-2-Hydroxycinnamate + D-Glucose (R04998, EC 3.2.1.21). Catalysed by beta-glucosidase: JMA_34740.
- Acetaldehyde <=> Acetate. Acetaldehyde + NADP+ + H2O <=> Acetate + NADPH + H+ (R00711, EC 1.2.1.-). Catalysed by aldehyde dehydrogenase: JMA_17610.
- Malonyl-CoA <=> Dodecanoyl-[acyl-carrier protein]. Malonyl-CoA + Acetyl-CoA <=> Dodecanoyl-[acyl-carrier protein] (R11671). Catalysed by 3-oxoacyl-[acyl-carrier protein] reductase: JMA_02530, JMA_07160, JMA_16480, JMA_17470, JMA_19020, JMA_27970, JMA_33270; enoyl-[acyl-carrier protein] reductase I: JMA_14260; [acyl-carrier-protein] S-malonyltransferase: JMA_16470.
- L-Phenylalanine <=> Phenylpyruvate. L-Phenylalanine + H2O + NAD+ <=> Phenylpyruvate + Ammonia + NADH + H+ (R00688, EC 1.4.1.20). Catalysed by phenylalanine dehydrogenase: JMA_35970.
